Cardiolipin Biosynthesis CL(15:0/a-15:0/i-18:0/i-21:0) (SMP0663088)

Organism: Rattus norvegicus
Category: Metabolite Pathway / Metabolic
Propagated by homology from SMP0222576

Summary:
Cardiolipin (CL) is an important component of the inner mitochondrial membrane where it constitutes about 20% of the total lipid composition. It is essential for the optimal function of numerous enzymes that are involved in mitochondrial energy metabolism (Wikipedia). Cardiolipin biosynthesis occurs mainly in the mitochondria, but there also exists an alternative synthesis route for CDP-diacylglycerol that takes place in the endoplasmic reticulum. This second route may supplement this pathway. All membrane-localized enzymes are coloured dark green in the image. First, dihydroxyacetone phosphate (or glycerone phosphate) from glycolysis is used by the cytosolic enzyme glycerol-3-phosphate dehydrogenase [NAD(+)] to synthesize sn-glycerol 3-phosphate. Second, the mitochondrial outer membrane enzyme glycerol-3-phosphate acyltransferase esterifies an acyl-group to the sn-1 position of sn-glycerol 3-phosphate to form 1-acyl-sn-glycerol 3-phosphate (lysophosphatidic acid or LPA). Third, the enzyme 1-acyl-sn-glycerol-3-phosphate acyltransferase converts LPA into phosphatidic acid (PA or 1,2-diacyl-sn-glycerol 3-phosphate) by esterifying an acyl-group to the sn-2 position of the glycerol backbone. PA is then transferred to the inner mitochondrial membrane to continue cardiolipin synthesis. Fourth, magnesium-dependent phosphatidate cytidylyltransferase catalyzes the conversion of PA into CDP-diacylglycerol. Fifth, CDP-diacylglycerol--glycerol-3-phosphate 3-phosphatidyltransferase synthesizes phosphatidylglycerophosphate (PGP). Sixth, phosphatidylglycerophosphatase and protein-tyrosine phosphatase dephosphorylates PGP to form phosphatidylglycerol (PG). Last, cardiolipin synthase catalyzes the synthesis of cardiolipin by transferring a phosphatidyl group from a second CDP-diacylglycerol to PG. It requires a divalent metal cation cofactor.

References:
PMID 15057822, PMID 22673903, PMID 15489334, PMID 15632090